A KEGG organism pathway
Organism: Salmonella enterica subsp. enterica serovar Schwarzengrund (Prokaryotes > Bacteria > Enterobacteria > Salmonella)
Genes are placed on KEGG's reference pathway by orthology. The organism may not use every step.

## Reaction sequence 1
Step 1: Acetyl-CoA <=> Acetyl phosphate. Acetyl-CoA + Orthophosphate <=> CoA + Acetyl phosphate (R00230, EC 2.3.1.8). Catalysed by phosphate acetyltransferase: pta (SeSA_A2567).
Step 2: Acetyl phosphate <=> Acetate. ATP + Acetate <=> ADP + Acetyl phosphate (R00315, EC 2.7.2.1). Catalysed by acetate kinase: ackA (SeSA_A2566).

## Further reactions
- Taurine => 5-L-Glutamyl-taurine. (5-L-Glutamyl)-peptide + Taurine <=> Peptide + 5-L-Glutamyl-taurine (R01687, EC 2.3.2.2). Catalysed by gamma-glutamyltranspeptidase / glutathione hydrolase: ggt (SeSA_A3742).

This pathway is Taurine and hypotaurine metabolism - Salmonella enterica subsp. enterica serovar Schwarzengrund.
KEGG pathway sew00430
Class: Metabolism > Metabolism of other amino acids

## Modules complete in this genome
- Phosphate acetyltransferase-acetate kinase pathway, acetyl-CoA => acetate (M00579)
